Roseburia intestinalis L1-82 (cgj-tang/MAMBO_MCMC_run): Alternate Carbon Metabolism
Organism: Roseburia intestinalis
49 reactions and 67 genes.
The model file names no subsystems; reactions are grouped by the subsystem or pathway that their identifiers have in BiGG, VMH, KEGG or MetaCyc, so a group may be only a fragment of its pathway.

- 5-Dehydro-D-gluconate + H+ + NADPH <-> D-gluconate + NADP+ in the cytosol. 5-dehydro-D-gluconate reductase (EC 1.1.1.69), encoded by 0000000.0.peg.789.
- N-acetyl-D-glucosamine 6-phosphate(2-) + H2O -> acetate + D-Glucosamine 6-phosphate in the cytosol. N-acetylglucosamine-6-phosphate deacetylase (EC 3.5.1.25), encoded by 0000000.0.peg.2027.
- D-Glucosamine 6-phosphate + H2O -> D-Fructose 6-phosphate + Ammonium in the cytosol. glucosamine-6-phosphate deaminase (EC 3.5.99.6), encoded by 0000000.0.peg.2028.
- D-Mannose 6-phosphate <-> D-Fructose 6-phosphate in the cytosol. mannose-6-phosphate isomerase (EC 5.3.1.8), encoded by 0000000.0.peg.359 and 0000000.0.peg.360.
- D-Glyceraldehyde + H+ + NADH <-> Glycerol + NAD+ in the cytosol. alcohol dehydrogenase (glycerol) (EC 1.1.1.1), encoded by 0000000.0.peg.3018.
- Glycerol + NAD+ -> glycerone + H+ + NADH in the cytosol. Glycerol dehydrogenase (EC 1.1.1.6), encoded by 0000000.0.peg.460.
- ATP + Glycerol -> ADP + Glycerol 3-phosphate + H+ in the cytosol. glycerol kinase (EC 2.1.4.1), encoded by 0000000.0.peg.1746.
- Glycerol 3-phosphate + NADP+ <-> Dihydroxyacetone phosphate + H+ + NADPH in the cytosol. glycerol-3-phosphate dehydrogenase (NADP) (EC 1.1.1.94), encoded by 0000000.0.peg.3503 and 0000000.0.peg.3504.
- L-Fuculose 1-phosphate <-> Dihydroxyacetone phosphate + (S)-lactaldehyde in the cytosol. L-fuculose 1-phosphate aldolase (EC 4.1.2.17), encoded by 0000000.0.peg.2445.
- H+ + (S)-lactaldehyde + NADH <-> (S)-propane-1,2-diol + NAD+ in the cytosol. lacaldehyde reductase (S-propane-1,2-diol forming) (EC 1.1.1.77), encoded by 0000000.0.peg.2665.
- butanol + NAD+ <-> Butanal + H+ + NADH in the cytosol. alcohol dehydrogenase (butanol) (EC 1.1.1.-), encoded by 0000000.0.peg.3014.
- D-Altronate -> 2-Dehydro-3-deoxy-D-gluconate + H2O in the cytosol. altronate hydrolase (EC 4.2.1.7), encoded by 0000000.0.peg.788.
- 2-Dehydro-3-deoxy-D-gluconate + ATP -> 2-Dehydro-3-deoxy-D-gluconate 6-phosphate + ADP + H+ in the cytosol. 2-dehydro-3-deoxygluconokinase (EC 2.7.1.178, 2.7.1.45), encoded by 536231.5.peg.685.
- L-arabinose <-> L-Ribulose in the cytosol. L-arabinose isomerase (EC 5.3.1.4), encoded by 0000000.0.peg.2663.
- ATP + L-Ribulose -> ADP + H+ + L-Ribulose 5-phosphate in the cytosol. L-ribulokinase (L-ribulose) (EC 2.7.1.16), no gene assigned.
- L-Ribulose 5-phosphate <-> D-xylulose 5-phosphate(2-) in the cytosol. L-ribulose-phosphate 4-epimerase (EC 5.1.3.4), encoded by 0000000.0.peg.2658.
- H2O + Sucrose 6-phosphate -> D-Fructose + D-Glucose 6-phosphate in the cytosol. beta-fructofuranosidase (EC 3.2.1.26), encoded by 0000000.0.peg.1237.
- ATP + D-Fructose -> ADP + D-Fructose 6-phosphate + H+ in the cytosol. hexokinase (D-fructose:ATP) (EC 2.7.1.1), encoded by 0000000.0.peg.1241.
- D-Glucose 1-phosphate <-> D-Glucose 6-phosphate in the cytosol. phosphoglucomutase (EC 5.4.2.2), no gene assigned.
- ATP + D-Fructose 1-phosphate -> ADP + D-Fructose 1,6-bisphosphate + H+ in the cytosol. fructose-1-phosphate kinase (EC 2.7.1.56), encoded by 536231.5.peg.264.
- H2O + Melibiose -> D-Galactose + D-glucose in the cytosol. a-galactosidase (melibiose) (EC 3.2.1.22), encoded by 0000000.0.peg.1240 or 0000000.0.peg.370 or 0000000.0.peg.758.
- D-glucuronate <-> D-Fructuronate in the cytosol. glucuronate isomerase (D-glucuronate) (EC 5.3.1.12), encoded by 0000000.0.peg.785.
- D-Mannonate + NAD+ <-> D-Fructuronate + H+ + NADH in the cytosol. Mannonate oxidoreductase (EC 1.1.1.57), encoded by 0000000.0.peg.1270 or (0000000.0.peg.1430 and 0000000.0.peg.1431).
- D-Galacturonate <-> D-Tagaturonate in the cytosol. glucuronate isomerase (D-galacturonate) (EC 5.3.1.12), encoded by 0000000.0.peg.785.
- D-Altronate + NAD+ <-> H+ + NADH + D-Tagaturonate in the cytosol. tagaturonate reductase (EC 1.1.1.58), encoded by 0000000.0.peg.787.
- (3S)-3-Hydroxyadipyl-CoA + NAD+ -> H+ + NADH + 3-Oxoadipyl-CoA in the cytosol. 3-hydroxyadipyl-CoA dehydrogenase (NADH) (EC 1.1.1.35), encoded by 0000000.0.peg.36.
- H2O + Lactose -> D-Galactose + D-glucose in the cytosol. b-galactosidase (EC 3.2.1.23), encoded by (0000000.0.peg.1247 and 0000000.0.peg.2809 and 0000000.0.peg.3145 and 0000000.0.peg.3275 and 0000000.0.peg.761) or (0000000.0.peg.2316 and 0000000.0.peg.660) or 0000000.0.peg.2827 or (0000000.0.peg.3888 and 0000000.0.peg.3889 and 0000000.0.peg.3926) or 0000000.0.peg.652.
- D-Mannonate -> 2-Dehydro-3-deoxy-D-gluconate + H2O in the cytosol. D-mannonate hydrolyase (EC 4.2.1.8), encoded by 0000000.0.peg.1269 or 0000000.0.peg.1437.
- 2-Oxobutanoate + CoA -> Formate + Propanoyl-CoA in the cytosol. 2-Oxobutanoate formate lyase (EC 2.3.1.54), encoded by 0000000.0.peg.1108.
- phosphate + Propanoyl-CoA -> CoA + Propanoyl phosphate in the cytosol. Phosphate acetyltransferase (EC 2.3.1.8), encoded by 0000000.0.peg.3216.
- ADP + Propanoyl phosphate <-> ATP + propionate in the cytosol. Propionate kinase (EC 2.7.2.1), encoded by 0000000.0.peg.3056.
- ATP + D-Tagatose 6-phosphate -> ADP + H+ + D-Tagatose 1,6-biphosphate in the cytosol. Phosphofructokinase (EC 2.7.1.11), encoded by 0000000.0.peg.1155 or 0000000.0.peg.264 or 0000000.0.peg.3208 or 0000000.0.peg.339.
- 2-phosphonatoglycolate(3-) + H2O -> glycolate + phosphate in the cytosol. Phosphoglycolate phosphatase (EC 3.1.3.18), encoded by 0000000.0.peg.2054 or 0000000.0.peg.2544.
- alpha-D-Ribose 1-phosphate <-> alpha-D-Ribose 5-phosphate in the cytosol. phosphopentomutase (EC 5.4.2.7), encoded by 0000000.0.peg.2248.
- H2O + Sucrose -> D-Fructose + D-glucose in the cytosol. sucrose hydrolyzing enzyme (EC 3.2.1.26), encoded by 0000000.0.peg.1239 or 0000000.0.peg.342.
- L-tartrate -> H2O + Oxaloacetate in the cytosol. L(+)-tartrate dehydratase (EC 4.2.1.32), encoded by (0000000.0.peg.1175 and 0000000.0.peg.1176) or 0000000.0.peg.2323.
- UDPglucose <-> UDP-D-galactose(2-) in the cytosol. UDPglucose 4-epimerase (EC 5.1.3.2), encoded by 0000000.0.peg.1334 or (0000000.0.peg.1348 and 0000000.0.peg.1986) or 0000000.0.peg.1381 or 0000000.0.peg.3390 or 0000000.0.peg.883.
- (2R,3R,4S,5R,6R)-3,4,5-trihydroxy-6-(hydroxymethyl)oxan-2-yl phosphate + UDPglucose <-> D-Glucose 1-phosphate + UDP-D-galactose(2-) in the cytosol. UDPglucose--hexose-1-phosphate uridylyltransferase (EC 2.7.7.12), no gene assigned.
- aldehydo-D-xylose <-> D-xylulose in the cytosol. xylose isomerase (EC 5.3.1.5), no gene assigned.
- ATP + D-xylulose -> ADP + H+ + D-xylulose 5-phosphate(2-) in the cytosol. xylulokinase (EC 2.7.1.17), encoded by 0000000.0.peg.2695.
- Maltose + maltotriose -> D-glucose + Maltotetraose in the cytosol. Amylomaltase (maltotriose) (EC 2.4.1.25), encoded by 0000000.0.peg.3408 or 0000000.0.peg.738.
- Maltose + Maltotetraose -> D-glucose + maltopentaose in the cytosol. Amylomaltase (maltotetraose) (EC 2.4.1.25), encoded by 0000000.0.peg.3408 or 0000000.0.peg.738.
- Maltose + maltopentaose -> D-glucose + Maltohexaose in the cytosol. Amylomaltase (maltopentaose) (EC 2.4.1.25), encoded by 0000000.0.peg.3408 or 0000000.0.peg.738.
- Maltose + Maltohexaose -> D-glucose + maltoheptaose in the cytosol. Amylomaltase (maltohexaose) (EC 2.4.1.25), encoded by 0000000.0.peg.3408 or 0000000.0.peg.738.
- H2O + maltoheptaose -> D-glucose + Maltohexaose in the cytosol. Maltodextrin glucosidase (maltoheptaose) (EC 3.2.1.1), encoded by 0000000.0.peg.1239 or 0000000.0.peg.342.
- H2O + Maltohexaose -> D-glucose + maltopentaose in the cytosol. Maltodextrin glucosidase (maltohexaose) (EC 3.2.1.1), encoded by 0000000.0.peg.1239 or 0000000.0.peg.342.
- H2O + maltopentaose -> D-glucose + Maltotetraose in the cytosol. Maltodextrin glucosidase (maltopentaose) (EC 3.2.1.1), encoded by 0000000.0.peg.1239 or 0000000.0.peg.342.
- H2O + Maltotetraose -> D-glucose + maltotriose in the cytosol. Maltodextrin glucosidase (maltotetraose) (EC 3.2.1.1), encoded by 0000000.0.peg.1239 or 0000000.0.peg.342.
- H2O + maltotriose -> D-glucose + Maltose in the cytosol. Maltodextrin glucosidase (maltotriose) (EC 3.2.1.20), encoded by 0000000.0.peg.1239 or 0000000.0.peg.342.

Genes: 0000000.0.peg.789, 0000000.0.peg.2027, 0000000.0.peg.3018, 0000000.0.peg.3014, 0000000.0.peg.788, 0000000.0.peg.3408, 0000000.0.peg.738, 0000000.0.peg.2663, 536231.5.peg.685, 0000000.0.peg.2445, 0000000.0.peg.1237, 536231.5.peg.264, 0000000.0.peg.3503, 0000000.0.peg.3504, 0000000.0.peg.2028, 0000000.0.peg.1240, 0000000.0.peg.370, 0000000.0.peg.758, 0000000.0.peg.460, 0000000.0.peg.1746, 0000000.0.peg.785, 0000000.0.peg.36, 0000000.0.peg.1241, 0000000.0.peg.1247, 0000000.0.peg.2809, 0000000.0.peg.3145, 0000000.0.peg.3275, 0000000.0.peg.761, 0000000.0.peg.2316, 0000000.0.peg.660, 0000000.0.peg.2827, 0000000.0.peg.3888, 0000000.0.peg.3889, 0000000.0.peg.3926, 0000000.0.peg.652, 0000000.0.peg.2665, 0000000.0.peg.359, 0000000.0.peg.360, 0000000.0.peg.1270, 0000000.0.peg.1430, 0000000.0.peg.1431, 0000000.0.peg.1239, 0000000.0.peg.342, 0000000.0.peg.1269, 0000000.0.peg.1437, 0000000.0.peg.1108, 0000000.0.peg.1155, 0000000.0.peg.264, 0000000.0.peg.3208, 0000000.0.peg.339, 0000000.0.peg.2054, 0000000.0.peg.2544, 0000000.0.peg.3056, 0000000.0.peg.2248, 0000000.0.peg.3216, 0000000.0.peg.2658, 0000000.0.peg.787, 0000000.0.peg.1175, 0000000.0.peg.1176, 0000000.0.peg.2323, 0000000.0.peg.1334, 0000000.0.peg.1348, 0000000.0.peg.1986, 0000000.0.peg.1381, 0000000.0.peg.3390, 0000000.0.peg.883, 0000000.0.peg.2695